Cysteine Metabolism in an organism or community that the file does not name
Subsystem of SRR9220105.asm1 (Gibbons-Lab/2021_microbiome_course_data), a genome-scale metabolic model of an organism or community that the file does not name. It holds 20 reactions and 40 genes.
The model file names no subsystems; reactions are grouped by the subsystem or pathway that their identifiers have in BiGG, VMH, KEGG or MetaCyc, so a group may be only a fragment of its pathway.

1. 3-sulfino-alanine transaminase (irreversible) (3SALATAi), EC 2.6.1.1
   3-Sulfino-L-alanine + 2-Oxoglutarate + H+ <=> 3-Sulfinopyruvate + L-Glutamate  (cytosol)
   Genes: k141_11_178 or k141_276_228 or k141_401_288
   MetaNetX MNXR94980

2. Alanyl aminopeptidase (cys-gly) (AMPTASECG), EC 3.4.11.1, 3.4.11.2, 3.4.11.23, 3.4.13.-, 3.4.13.18
   Cys Gly + H2O => L-Cysteine + Glycine  (cytosol)
   Genes: k141_276_6 or k141_399_58 or k141_399_65 or k141_401_12 or k141_401_292 or k141_77_270 or (k141_250_27 and k141_276_6)
   Rhea 28783, 28784; KEGG R00899; MetaNetX MNXR95828

3. Cysteine Desulfhydrase (CYSDS), EC 4.4.1.1, 4.4.1.28, 4.4.1.8
   L-Cysteine + H2O => Hydrogen sulfide + Ammonium + Pyruvate  (cytosol)
   Genes: k141_160_152 or k141_278_226 or k141_280_4 or k141_301_86 or k141_31_3 or k141_420_126 or k141_459_90
   Rhea 24931, 24932; KEGG R00782; MetaNetX MNXR96994

4. Cysteine synthase (CYSS), EC 2.5.1.47, 2.5.1.65
   O-Acetyl-L-serine + Hydrogen sulfide => Acetate + L-Cysteine + H+  (cytosol)
   Genes: k141_399_164 or k141_399_170
   Rhea 14829, 14830; KEGG R00897; MetaNetX MNXR97007

5. Cysteine desulfurase (CYSDSF)
   L-Cysteine <=> L-Alanine + Sulfur  (cytosol)
   Genes: k141_399_58
   MetaNetX MNXR138195

6. Cysteine transaminase (CYSTA), EC 2.6.1.1, 2.6.1.3
   2-Oxoglutarate + L-Cysteine => L-Glutamate + Mercaptopyruvate  (cytosol)
   Genes: k141_11_178 or k141_276_228 or k141_401_288 or k141_401_93 or k141_81_50
   Rhea 17441, 17442; KEGG R00895, R00896; MetaNetX MNXR96990

7. 3-mercaptopyruvate sulfurtransferase (MCPST), EC 2.8.1.2
   Hydrogen cyanide + Mercaptopyruvate => H+ + Pyruvate + Thiocyanate  (cytosol)
   Genes: k141_278_53 or k141_399_67
   Rhea 21740, 21741; KEGG R03106; MetaNetX MNXR138585

8. Cysteine synthase (CYSS_2), EC 2.5.1.47, 2.5.1.65
   O-Acetyl-L-serine + Hydrogen sulfide => Acetate + L-Cysteine + H+  (cytosol)
   Genes: k141_399_170
   Rhea 14829, 14830; KEGG R00897; MetaNetX MNXR97007

9. ASPA2
   3-Sulfino-L-alanine + 2-Oxoglutarate + H+ => 3-Sulfinopyruvate + L-Glutamate  (cytosol)
   Genes: k141_81_50

10. D-cysteine desulfhydrase (CYSDDS), EC 4.4.1.15
   D-Cysteine + H2O => Hydrogen sulfide + Ammonium + Pyruvate  (cytosol)
   Genes: k141_278_226
   Rhea 11268, 11269; KEGG R01874; MetaNetX MNXR96992

11. Sulfate adenyltransferase (SADT2), EC 2.7.7.4
   ATP + GTP + H2O + Sulfate => Adenosine 5'-phosphosulfate + GDP + Phosphate + Diphosphate  (cytosol)
   Genes: k141_398_72 and k141_398_73
   MetaNetX MNXR104241

12. Adenylyl-sulfate kinase (ADSK), EC 2.7.1.25
   Adenosine 5'-phosphosulfate + ATP => ADP + H+ + 3'-Phosphoadenylyl sulfate  (cytosol)
   Genes: k141_398_73 or k141_398_74 or (k141_398_72 and k141_398_73)
   Rhea 24152, 24153; KEGG R00509; MetaNetX MNXR95159

13. Phosphoadenylyl-sulfate reductase (thioredoxin) (PAPSR), EC 1.8.4.8
   3'-Phosphoadenylyl sulfate + Reduced thioredoxin => 2 H+ + Adenosine 3',5'-bisphosphate + Sulfite + Oxidized thioredoxin  (cytosol)
   Genes: k141_335_68 or k141_398_60 or k141_399_6 or k141_77_5 or k141_81_52 or (k141_335_68 and k141_398_60) or (k141_398_60 and k141_399_6)
   KEGG R02021; MetaNetX MNXR102376

14. 3',5'-bisphosphate nucleotidase (BPNT), EC 3.1.3.7, 3.1.3.97
   H2O + Adenosine 3',5'-bisphosphate => AMP + Phosphate  (cytosol)
   Genes: k141_276_47 or k141_398_80
   Rhea 10040, 10041; KEGG R00188; MetaNetX MNXR96321

15. Sulfite reductase (NADPH2) (SULR), EC 1.8.1.2
   5 H+ + 3 NADPH + Sulfite => 3 H2O + Hydrogen sulfide + 3 NADP+  (cytosol)
   Genes: k141_398_58 or k141_398_59 or (k141_398_58 and k141_398_59)
   Rhea 13801, 13802; KEGG R00858; MetaNetX MNXR104650

16. Phosphoadenylyl-sulfate reductase (glutaredoxin) (PAPSR2), EC 1.8.4.8
   Glutaredoxin (reduced) + 3'-Phosphoadenylyl sulfate => Glutaredoxin (oxidized) + 2 H+ + Adenosine 3',5'-bisphosphate + Sulfite  (cytosol)
   Genes: k141_160_57 or k141_301_53 or k141_398_60 or k141_5_213 or (k141_160_57 and k141_398_60) or (k141_301_53 and k141_398_60) or (k141_398_60 and k141_401_410) or (k141_398_60 and k141_5_213)
   MetaNetX MNXR102377

17. Serine O-acetyltransferase (SERAT), EC 2.3.1.30
   Acetyl-CoA + L-Serine <=> O-Acetyl-L-serine + CoA  (cytosol)
   Genes: k141_160_54
   Rhea 24560, 24561; KEGG R00586; MetaNetX MNXR104275

18. Cysteine synthase  Thiosulfate (AHSERL4), EC 2.5.1.47, 2.5.1.49, 4.2.99.8
   O-Acetyl-L-serine + Reduced thioredoxin + Thiosulfate => Acetate + L-Cysteine + H+ + Sulfite + Oxidized thioredoxin  (cytosol)
   Genes: k141_399_164 or k141_399_170
   KEGG R04859; MetaNetX MNXR95636

19. O-acetyl-L-serine sulfhydrylase (SLCYSS), EC 2.5.1.47
   O-Acetyl-L-serine + Thiosulfate => Acetate + S-Sulfo-L-cysteine  (cytosol)
   Genes: k141_399_164 or k141_399_170 or k141_459_90
   Rhea 30891, 30892; KEGG R03132; MetaNetX MNXR95415

20. S-sulfo-L-cysteine sulfite lyase (SCYSSL)
   2 Reduced glutathione + S-Sulfo-L-cysteine => L-Cysteine + Oxidized glutathione + H+ + Sulfite  (cytosol)
   MetaNetX MNXR104299

Genes: k141_11_178, k141_276_228, k141_401_288, k141_398_73, k141_398_74, k141_398_72, k141_399_164, k141_399_170, k141_276_6, k141_399_58, k141_399_65, k141_401_12, k141_401_292, k141_77_270, k141_250_27, k141_81_50, k141_276_47, k141_398_80, k141_278_226, k141_160_152, k141_280_4, k141_301_86, k141_31_3, k141_420_126, k141_459_90, k141_401_93, k141_278_53, k141_399_67, k141_335_68, k141_398_60, k141_399_6, k141_77_5, k141_81_52, k141_160_57, k141_301_53, k141_5_213, k141_401_410, k141_160_54, k141_398_58, k141_398_59